One subsystem of AGORA2 Staphylococcus epidermidis VCU126, a genome-scale metabolic model of Staphylococcus epidermidis VCU126, version 2.01: 11 reactions and 12 genes.

reaction | equation | compartment | EC | gene rule | PMID
adenylsuccinate lyase | N6-(1,2-Dicarboxyethyl)-AMP <-> AMP + Fumarate | cytosol | 4.3.2.2 | (SEVCU126_RS04080 or WP_002440416.1) or (WP_002440416.1 or SEVCU126_RS04080) | -
adenylosuccinate lyase | (S)-2-[5-Amino-1-(5-phospho-D-ribosyl)imidazole-4-carboxamido]succinate <-> 5-Amino-1-(5-Phospho-D-ribosyl)imidazole-4-carboxamide + Fumarate | cytosol | 4.3.2.2 | (WP_002440416.1 or SEVCU126_RS04080) or (SEVCU126_RS04080 or WP_002440416.1) | -
Phosphoribosylaminoimidazolecarboxamide Formyltransferase | 10-Formyltetrahydrofolate + 5-Amino-1-(5-Phospho-D-ribosyl)imidazole-4-carboxamide <-> 5-Formamido-1-(5-phospho-D-ribosyl)imidazole-4-carboxamide + 5,6,7,8-Tetrahydrofolate | cytosol | 2.1.2.3 | 904342.3.1780_12.peg | -
IMP Cyclohydrolase | H2O + IMP <-> 5-Formamido-1-(5-phospho-D-ribosyl)imidazole-4-carboxamide | cytosol | 2.1.2.3, 3.5.4.10 | 904342.3.1780_12.peg | -
Glutamine Phosphoribosyldiphosphate Amidotransferase | L-glutamine + H2O + 5-Phospho-alpha-D-ribose 1-diphosphate -> L-glutamate + Diphosphate + 5-Phospho-beta-D-ribosylamine | cytosol | 2.4.2.14 | 904342.3.1777.peg | -
phosphoribosylglycinamide synthetase | ATP + Glycine + 5-Phospho-beta-D-ribosylamine -> ADP + N1-(5-Phospho-D-ribosyl)glycinamide + H+ + phosphate | cytosol | 6.3.4.13 | 904342.3.1781.peg | -
phosphoribosylglycinamide formyltransferase, irreversible | 10-Formyltetrahydrofolate + N1-(5-Phospho-D-ribosyl)glycinamide -> N2-Formyl-N1-(5-phospho-D-ribosyl)glycinamide + H+ + 5,6,7,8-Tetrahydrofolate | cytosol | 2.1.2.2 | 904342.3.1779_3.peg | -
Phosphoribosylformylglycinamidine Synthase | ATP + N2-Formyl-N1-(5-phospho-D-ribosyl)glycinamide + L-glutamine + H2O -> ADP + 2-(Formamido)-N1-(5-phospho-D-ribosyl)acetamidine + L-glutamate + H+ + phosphate | cytosol | 6.3.5.3 | 904342.3.1774_7.peg or 904342.3.1775_6.peg or 904342.3.1776_5.peg | -
phosphoribosylaminoimidazole synthase | ATP + 2-(Formamido)-N1-(5-phospho-D-ribosyl)acetamidine -> ADP + 5-amino-1-(5-phospho-D-ribosyl)imidazole + 2 H+ + phosphate | cytosol | 6.3.3.1 | 904342.3.1778_8.peg | -
Phosphoribosylaminoimidazole carboxylase | 5-amino-1-(5-phospho-D-ribosyl)imidazole + ATP + Bicarbonate -> 5-amino-1-(5-phospho-D-ribosyl)imidazole-4-carboxylate + ADP + H+ + phosphate | cytosol | 4.1.1.21 | 904342.3.1772_15.peg | -
phosphoribosylaminoimidazolesuccinocarboxamide synthase | 5-amino-1-(5-phospho-D-ribosyl)imidazole-4-carboxylate + L-aspartate + ATP -> (S)-2-[5-Amino-1-(5-phospho-D-ribosyl)imidazole-4-carboxamido]succinate + ADP + H+ + phosphate | cytosol | 6.3.2.6 | 904342.3.1773_10.peg | -

Subsystem: Purine synthesis